Microbial metabolism in diverse environments - Salmonella enterica subsp. enterica serovar Heidelberg 41578 (part 1 of 2)
KEGG pathway seeh01120
Organism: Salmonella enterica subsp. enterica serovar Heidelberg 41578 (Prokaryotes > Bacteria > Enterobacteria > Salmonella)
The steps and any description are KEGG's general ones. This genome's genes are matched to them by orthology.
Class: Pathway map

## Pentose phosphate pathway (Pentose phosphate cycle) (module M00004, complete in this genome)
Step 1: beta-D-Glucose 6-phosphate <=> D-Glucono-1,5-lactone 6-phosphate. beta-D-Glucose 6-phosphate + NADP+ <=> D-Glucono-1,5-lactone 6-phosphate + NADPH + H+ (R02736, EC 1.1.1.363, 1.1.1.49). Catalysed by glucose-6-phosphate 1-dehydrogenase: SEEH1578_18740. Alternatively: beta-D-Glucose 6-phosphate + NAD+ <=> D-Glucono-1,5-lactone 6-phosphate + NADH + H+ (R10907, EC 1.1.1.363). Catalysed by glucose-6-phosphate 1-dehydrogenase: SEEH1578_18740.
Step 2: D-Glucono-1,5-lactone 6-phosphate <=> 6-Phospho-D-gluconate. D-Glucono-1,5-lactone 6-phosphate + H2O <=> 6-Phospho-D-gluconate (R02035, EC 3.1.1.31). Catalysed by 6-phosphogluconolactonase: SEEH1578_13315.
Step 3: 6-Phospho-D-gluconate <=> D-Ribulose 5-phosphate. 6-Phospho-D-gluconate + NADP+ <=> D-Ribulose 5-phosphate + CO2 + NADPH + H+ (R01528, EC 1.1.1.44). Catalysed by 6-phosphogluconate dehydrogenase: SEEH1578_19685. Alternatively: 6-Phospho-D-gluconate + NAD+ <=> D-Ribulose 5-phosphate + CO2 + NADH + H+ (R10221, EC 1.1.1.343). Catalysed by 6-phosphogluconate dehydrogenase: SEEH1578_19685.
Step 4: D-Ribulose 5-phosphate <=> D-Xylulose 5-phosphate (R01529, EC 5.1.3.1). Catalysed by ribulose-phosphate 3-epimerase: SEEH1578_01235, SEEH1578_03495, SEEH1578_06665.
Step 5: From the product of step 3: D-Ribulose 5-phosphate <=> D-Ribose 5-phosphate. D-Ribose 5-phosphate <=> D-Ribulose 5-phosphate (R01056, EC 5.3.1.6). Catalysed by ribose 5-phosphate isomerase A: SEEH1578_01435; ribose 5-phosphate isomerase B: SEEH1578_01260.
Step 6: D-Ribose 5-phosphate + D-Xylulose 5-phosphate <=> Sedoheptulose 7-phosphate + D-Glyceraldehyde 3-phosphate. Sedoheptulose 7-phosphate + D-Glyceraldehyde 3-phosphate <=> D-Ribose 5-phosphate + D-Xylulose 5-phosphate (R01641, EC 2.2.1.1). Catalysed by transketolase: SEEH1578_01500, SEEH1578_20970, SEEH1578_20975, SEEH1578_21685.
Step 7: Sedoheptulose 7-phosphate + D-Glyceraldehyde 3-phosphate <=> D-Erythrose 4-phosphate + D-Fructose 6-phosphate (R08575, EC 2.2.1.2). Catalysed by transaldolase: SEEH1578_09065, SEEH1578_21680.
Step 8: D-Erythrose 4-phosphate + D-Xylulose 5-phosphate <=> D-Fructose 6-phosphate + D-Glyceraldehyde 3-phosphate. D-Fructose 6-phosphate + D-Glyceraldehyde 3-phosphate <=> D-Erythrose 4-phosphate + D-Xylulose 5-phosphate (R01067, EC 2.2.1.1). Catalysed by transketolase: SEEH1578_01500, SEEH1578_20970, SEEH1578_20975, SEEH1578_21685.
Step 9: D-Fructose 6-phosphate <=> alpha-D-Glucose 6-phosphate. alpha-D-Glucose 6-phosphate <=> D-Fructose 6-phosphate (R13199, EC 5.3.1.9). Catalysed by glucose-6-phosphate isomerase: pgi (SEEH1578_07275); glucose-6-phosphate isomerase, archaeal: SEEH1578_22585.
Step 10: alpha-D-Glucose 6-phosphate <=> beta-D-Glucose 6-phosphate (R02739, EC 5.1.3.15, 5.3.1.9). Catalysed by glucose-6-phosphate 1-epimerase: SEEH1578_15670; glucose-6-phosphate isomerase: pgi; glucose-6-phosphate isomerase, archaeal: SEEH1578_22585.

## Lysine degradation, bacteria, L-lysine => succinate (module M00956, complete in this genome)
Step 1: L-Lysine <=> Cadaverine. L-Lysine <=> Cadaverine + CO2 (R00462, EC 4.1.1.18). Catalysed by lysine decarboxylase: SEEH1578_10290, SEEH1578_22120.
Step 2: Cadaverine <=> 5-Aminopentanal. Cadaverine + 2-Oxoglutarate <=> 5-Aminopentanal + L-Glutamate (R12214, EC 2.6.1.82). Catalysed by putrescine aminotransferase: SEEH1578_02230.
Step 3: 5-Aminopentanal <=> 5-Aminopentanoate. 5-Aminopentanal + NAD+ + H2O <=> 5-Aminopentanoate + NADH + H+ (R12215, EC 1.2.1.19). Catalysed by aminobutyraldehyde dehydrogenase: SEEH1578_17235.
Step 4: 5-Aminopentanoate <=> 5-Oxopentanoate. 5-Aminopentanoate + 2-Oxoglutarate <=> 5-Oxopentanoate + L-Glutamate (R02274, EC 2.6.1.48). Catalysed by 4-aminobutyrate aminotransferase / (S)-3-amino-2-methylpropionate transaminase / 5-aminovalerate transaminase: SEEH1578_22770.
Step 5: 5-Oxopentanoate <=> Glutarate. 5-Oxopentanoate + NAD+ + H2O <=> Glutarate + NADH + H+ (R02401, EC 1.2.1.20). Catalysed by succinate-semialdehyde dehydrogenase / glutarate-semialdehyde dehydrogenase: SEEH1578_08655, gabD (SEEH1578_22765).
Step 6: Glutarate + 2-Oxoglutarate <=> (S)-2-Hydroxyglutarate + Succinate. Glutarate + 2-Oxoglutarate + Oxygen <=> (S)-2-Hydroxyglutarate + Succinate + CO2 (R12216, EC 1.14.11.64). Catalysed by glutarate dioxygenase: SEEH1578_22755.
Step 7: (S)-2-Hydroxyglutarate <=> 2-Oxoglutarate. (S)-2-Hydroxyglutarate + Quinone <=> 2-Oxoglutarate + Hydroquinone (R12217, EC 1.1.5.13). Catalysed by (S)-2-hydroxyglutarate dehydrogenase: SEEH1578_22760.

## Homoprotocatechuate degradation, homoprotocatechuate => 2-oxohept-3-enedioate (module M00533, complete in this genome)
Step 1: 3,4-Dihydroxyphenylacetate <=> 2-Hydroxy-5-carboxymethylmuconate semialdehyde. 3,4-Dihydroxyphenylacetate + Oxygen <=> 2-Hydroxy-5-carboxymethylmuconate semialdehyde (R03303, EC 1.13.11.15). Catalysed by 3,4-dihydroxyphenylacetate 2,3-dioxygenase: SEEH1578_14740.
Step 2: 2-Hydroxy-5-carboxymethylmuconate semialdehyde <=> 5-Carboxymethyl-2-hydroxymuconate. 2-Hydroxy-5-carboxymethylmuconate semialdehyde + NAD+ + H2O <=> 5-Carboxymethyl-2-hydroxymuconate + NADH + H+ (R04418, EC 1.2.1.60). Catalysed by 5-carboxymethyl-2-hydroxymuconic-semialdehyde dehydrogenase: SEEH1578_14735.
Step 3: 5-Carboxymethyl-2-hydroxymuconate <=> 5-Carboxy-2-oxohept-3-enedioate (R04379, EC 5.3.3.10). Catalysed by 5-carboxymethyl-2-hydroxymuconate isomerase: SEEH1578_14745.
Step 4: 5-Carboxy-2-oxohept-3-enedioate <=> 2-Hydroxyhepta-2,4-dienedioate. 5-Carboxy-2-oxohept-3-enedioate <=> 2-Hydroxyhepta-2,4-dienedioate + CO2 (R04380, EC 4.1.1.68). Catalysed by 5-oxopent-3-ene-1,2,5-tricarboxylate decarboxylase / 2-hydroxyhepta-2,4-diene-1,7-dioate isomerase: SEEH1578_14730.
Step 5: 2-Hydroxyhepta-2,4-dienedioate <=> 2-Oxohept-3-enedioate. 2-Oxohept-3-enedioate <=> 2-Hydroxyhepta-2,4-dienedioate (R04134, EC 5.3.3.-). Catalysed by 5-oxopent-3-ene-1,2,5-tricarboxylate decarboxylase / 2-hydroxyhepta-2,4-diene-1,7-dioate isomerase: SEEH1578_14730.

## Ascorbate degradation, ascorbate => D-xylulose-5P (module M00550, complete in this genome)
Step 1: Ascorbate <=> L-Ascorbate 6-phosphate. Protein N(pi)-phospho-L-histidine + Ascorbate <=> Protein histidine + L-Ascorbate 6-phosphate (R07671, EC 2.7.1.194). Catalysed by ascorbate PTS system EIIA or EIIAB component: SEEH1578_08095, SEEH1578_20990; ascorbate PTS system EIIB component: SEEH1578_08090, SEEH1578_13820, SEEH1578_20985; ascorbate PTS system EIIC component: ulaA (SEEH1578_08085), SEEH1578_13815, ulaA (SEEH1578_20980).
Step 2: L-Ascorbate 6-phosphate <=> 3-Dehydro-L-gulonate 6-phosphate. L-Ascorbate 6-phosphate + H2O <=> 3-Dehydro-L-gulonate 6-phosphate (R07677, EC 3.1.1.-). Catalysed by L-ascorbate 6-phosphate lactonase: SEEH1578_08080.
Step 3: 3-Dehydro-L-gulonate 6-phosphate <=> L-Xylulose 5-phosphate. 3-Dehydro-L-gulonate 6-phosphate + H+ <=> L-Xylulose 5-phosphate + CO2 (R07125, EC 4.1.1.85). Catalysed by 3-dehydro-L-gulonate-6-phosphate decarboxylase: sgbH (SEEH1578_04460), ulaD (SEEH1578_08100).
Step 4: L-Xylulose 5-phosphate <=> L-Ribulose 5-phosphate. L-Ribulose 5-phosphate <=> L-Xylulose 5-phosphate (R03244, EC 5.1.3.22). Catalysed by L-ribulose-5-phosphate 3-epimerase: SEEH1578_04465, SEEH1578_08105.
Step 5: L-Ribulose 5-phosphate <=> D-Xylulose 5-phosphate (R05850, EC 5.1.3.4). Catalysed by L-ribulose-5-phosphate 4-epimerase: sgbE (SEEH1578_04470), sgaE (SEEH1578_08110), araD (SEEH1578_09530).

## Methylcitrate cycle (module M00982, complete in this genome)
Step 1: Oxaloacetate + Propanoyl-CoA <=> 2-Methylcitrate. 2-Methylcitrate + CoA <=> Propanoyl-CoA + Oxaloacetate + H2O (R00931, EC 2.3.3.5). Catalysed by 2-methylcitrate synthase: SEEH1578_11265.
Step 2: 2-Methylcitrate <=> 2-Methyl-trans-aconitate. Reaction R11263. No gene is listed for this step.
Step 3: 2-Methyl-trans-aconitate <=> (Z)-But-2-ene-1,2,3-tricarboxylate. Reaction R11264. No gene is listed for this step.
Alternative to steps 2-3: 2-Methylcitrate <=> (Z)-But-2-ene-1,2,3-tricarboxylate. 2-Methylcitrate <=> (Z)-But-2-ene-1,2,3-tricarboxylate + H2O (R04424, EC 4.2.1.79). Catalysed by 2-methylcitrate dehydratase: prpD (SEEH1578_11270).
Step 4: (Z)-But-2-ene-1,2,3-tricarboxylate <=> (2S,3R)-3-Hydroxybutane-1,2,3-tricarboxylate. (2S,3R)-3-Hydroxybutane-1,2,3-tricarboxylate <=> (Z)-But-2-ene-1,2,3-tricarboxylate + H2O (R04425, EC 4.2.1.99). Catalysed by aconitate hydratase 2 / 2-methylisocitrate dehydratase: SEEH1578_09830; aconitate hydratase A / 2-methylisocitrate dehydratase: SEEH1578_17825.
Step 5: (2S,3R)-3-Hydroxybutane-1,2,3-tricarboxylate <=> Succinate. (2S,3R)-3-Hydroxybutane-1,2,3-tricarboxylate <=> Pyruvate + Succinate (R00409, EC 4.1.3.30). Catalysed by isocitrate/methylisocitrate lyase: SEEH1578_07080; methylisocitrate lyase: prpB (SEEH1578_11260).
Step 6: Succinate <=> Fumarate. Quinone + Succinate <=> Hydroquinone + Fumarate (R02164, EC 1.3.5.1). Catalysed by succinate dehydrogenase flavoprotein subunit: sdhA (SEEH1578_13070); succinate dehydrogenase iron-sulfur subunit: sdhB (SEEH1578_13075); succinate dehydrogenase cytochrome b subunit: sdhC (SEEH1578_13060); succinate dehydrogenase membrane anchor subunit: sdhD (SEEH1578_13065); succinate dehydrogenase flavoprotein subunit: SEEH1578_07900; succinate dehydrogenase iron-sulfur subunit: SEEH1578_07895; succinate dehydrogenase subunit C: SEEH1578_07890; succinate dehydrogenase subunit D: SEEH1578_07885.
Step 7: Fumarate <=> (S)-Malate. (S)-Malate <=> Fumarate + H2O (R01082, EC 4.2.1.2). Catalysed by fumarate hydratase D: SEEH1578_16175; fumarate hydratase, class I: SEEH1578_07680, SEEH1578_16560; fumarate hydratase subunit alpha: SEEH1578_13195; fumarate hydratase subunit beta: SEEH1578_13190; fumarate hydratase, class II: fumC (SEEH1578_16565).
Step 8: (S)-Malate <=> Oxaloacetate. (S)-Malate + NAD+ <=> Oxaloacetate + NADH + H+ (R00342, EC 1.1.1.37). Catalysed by malate dehydrogenase: SEEH1578_02895.

## Formaldehyde assimilation, ribulose monophosphate pathway (module M00345, complete in this genome)
Step 1: D-Ribulose 5-phosphate + Formaldehyde <=> D-arabino-Hex-3-ulose 6-phosphate (R05338, EC 4.1.2.43). Catalysed by 3-hexulose-6-phosphate synthase: SEEH1578_22575.
Step 2: D-arabino-Hex-3-ulose 6-phosphate <=> D-Fructose 6-phosphate (R05339, EC 5.3.1.27). Catalysed by 6-phospho-3-hexuloisomerase: SEEH1578_01225, SEEH1578_22580.
Step 3: D-Fructose 6-phosphate <=> D-Fructose 1,6-bisphosphate. ATP + D-Fructose 6-phosphate <=> ADP + D-Fructose 1,6-bisphosphate (R00756, EC 2.7.1.11). Catalysed by 6-phosphofructokinase 2: SEEH1578_15860.
Step 4: D-Fructose 1,6-bisphosphate <=> D-Glyceraldehyde 3-phosphate. D-Fructose 1,6-bisphosphate <=> Glycerone phosphate + D-Glyceraldehyde 3-phosphate (R01068, EC 4.1.2.13). Catalysed by fructose-bisphosphate aldolase, class II: SEEH1578_01460; fructose-bisphosphate aldolase, class I: SEEH1578_19975.

## Entner-Doudoroff pathway, glucose-6P => glyceraldehyde-3P + pyruvate (module M00008, complete in this genome)
Step 1: beta-D-Glucose 6-phosphate <=> D-Glucono-1,5-lactone 6-phosphate. Reaction R02736 (SEEH1578_18740), as in step 1 of module M00004.
Step 2: D-Glucono-1,5-lactone 6-phosphate <=> 6-Phospho-D-gluconate. Reaction R02035 (SEEH1578_13315), as in step 2 of module M00004.
Step 3: 6-Phospho-D-gluconate <=> 2-Dehydro-3-deoxy-6-phospho-D-gluconate. 6-Phospho-D-gluconate <=> 2-Dehydro-3-deoxy-6-phospho-D-gluconate + H2O (R02036, EC 4.2.1.12). Catalysed by phosphogluconate dehydratase: SEEH1578_18735.
Step 4: 2-Dehydro-3-deoxy-6-phospho-D-gluconate <=> D-Glyceraldehyde 3-phosphate + Pyruvate (R05605, EC 4.1.2.14). Catalysed by 2-dehydro-3-deoxyphosphogluconate aldolase / (4S)-4-hydroxy-2-oxoglutarate aldolase: SEEH1578_18730; 2-dehydro-3-deoxy-phosphogluconate aldolase: SEEH1578_04985.

## Assimilatory sulfate reduction, sulfate => H2S (module M00176, complete in this genome)
Step 1: Sulfate <=> Adenylyl sulfate. ATP + Sulfate <=> Diphosphate + Adenylyl sulfate (R00529, EC 2.7.7.4). Catalysed by sulfate adenylyltransferase subunit 1: cysN (SEEH1578_00675); sulfate adenylyltransferase subunit 2: SEEH1578_00680.
Step 2: Adenylyl sulfate <=> 3'-Phosphoadenylyl sulfate. ATP + Adenylyl sulfate <=> ADP + 3'-Phosphoadenylyl sulfate (R00509, EC 2.7.1.25). Catalysed by adenylylsulfate kinase: SEEH1578_00670.
Step 3: 3'-Phosphoadenylyl sulfate <=> Sulfite. Thioredoxin + 3'-Phosphoadenylyl sulfate <=> Thioredoxin disulfide + Sulfite + Adenosine 3',5'-bisphosphate (R02021, EC 1.8.4.8). Catalysed by phosphoadenosine phosphosulfate reductase: SEEH1578_00735.
Step 4: Sulfite <=> Hydrogen sulfide. Hydrogen sulfide + 3 NADP+ + 3 H2O <=> Sulfite + 3 NADPH + 3 H+ (R00858, EC 1.8.1.2). Catalysed by sulfite reductase (NADPH) flavoprotein alpha-component: cysJ (SEEH1578_00745); sulfite reductase (NADPH) hemoprotein beta-component: SEEH1578_00740; anaerobic sulfite reductase subunit C: SEEH1578_22070; anaerobic sulfite reductase subunit A: SEEH1578_22060; anaerobic sulfite reductase subunit B: SEEH1578_22065.

## Dissimilatory nitrate reduction, nitrate => ammonia (module M00530, complete in this genome)
Step 1: Nitrate => Nitrite. Nitrite + Acceptor + H2O <=> Nitrate + Reduced acceptor (R00798, EC 1.7.99.-). Catalysed by nitrate reductase / nitrite oxidoreductase, alpha subunit: narZ (SEEH1578_17130), narG (SEEH1578_18075); nitrate reductase / nitrite oxidoreductase, beta subunit: narY (SEEH1578_17135), narH (SEEH1578_18070); nitrate reductase gamma subunit: SEEH1578_17145, narI (SEEH1578_18060); nitrate reductase (cytochrome): SEEH1578_20570; nitrate reductase (cytochrome), electron transfer subunit: napB (SEEH1578_20555). Alternatively: Nitrate + Hydroquinone <=> Nitrite + Quinone + H2O (R09497, EC 1.7.5.1). Catalysed by nitrate reductase / nitrite oxidoreductase, alpha subunit: narZ, narG; nitrate reductase / nitrite oxidoreductase, beta subunit: narY, narH; nitrate reductase gamma subunit: SEEH1578_17145, narI. Alternatively: 2 Ferrocytochrome + Nitrate <=> 2 Ferricytochrome + Nitrite + H2O (R03071, EC 1.9.6.1). Catalysed by nitrate reductase (cytochrome): SEEH1578_20570.
Step 2: Nitrite <=> Ammonia. Ammonia + 3 NAD+ + 2 H2O <=> Nitrite + 3 NADH + 3 H+ (R00787, EC 1.7.1.15). Catalysed by nitrite reductase (NADH) large subunit: SEEH1578_03455; nitrite reductase (NADH) small subunit: nirD (SEEH1578_03460). Alternatively: Ammonia + 2 H2O + 6 Ferricytochrome c <=> Nitrite + 6 Ferrocytochrome c + 6 H+ (R05712, EC 1.7.2.2). Catalysed by nitrite reductase (cytochrome c-552): nrfA (SEEH1578_07550).

## Phosphate acetyltransferase-acetate kinase pathway, acetyl-CoA => acetate (module M00579, complete in this genome)
Step 1: Acetyl-CoA <=> Acetyl phosphate. Acetyl-CoA + Orthophosphate <=> CoA + Acetyl phosphate (R00230, EC 2.3.1.8). Catalysed by phosphate acetyltransferase: SEEH1578_20960.
Step 2: Acetyl phosphate <=> Acetate. ATP + Acetate <=> ADP + Acetyl phosphate (R00315, EC 2.7.2.1). Catalysed by acetate kinase: SEEH1578_20955.

## Reductive pentose phosphate cycle (Calvin cycle) (module M00165, partly present)
Step 1: CO2 + D-Ribulose 1,5-bisphosphate <=> 3-Phospho-D-glycerate. Reaction R00024. No gene is listed for this step.
Step 2: 3-Phospho-D-glycerate <=> 3-Phospho-D-glyceroyl phosphate. ATP + 3-Phospho-D-glycerate <=> ADP + 3-Phospho-D-glyceroyl phosphate (R01512, EC 2.7.2.3). Catalysed by phosphoglycerate kinase: pgk (SEEH1578_01465).
Step 3: 3-Phospho-D-glyceroyl phosphate <=> D-Glyceraldehyde 3-phosphate. D-Glyceraldehyde 3-phosphate + Orthophosphate + NAD+ <=> 3-Phospho-D-glyceroyl phosphate + NADH + H+ (R01061, EC 1.2.1.12). Catalysed by glyceraldehyde 3-phosphate dehydrogenase (phosphorylating): gapA (SEEH1578_15680).
Step 4: D-Glyceraldehyde 3-phosphate <=> Glycerone phosphate (R01015, EC 5.3.1.1). Catalysed by triosephosphate isomerase (TIM): tpiA (SEEH1578_06670).
Step 5: D-Glyceraldehyde 3-phosphate + Glycerone phosphate <=> D-Fructose 1,6-bisphosphate. Reaction R01068 (SEEH1578_01460, SEEH1578_19975), as in step 4 of module M00345.
Step 6: D-Fructose 1,6-bisphosphate <=> D-Fructose 6-phosphate. D-Fructose 1,6-bisphosphate + H2O <=> D-Fructose 6-phosphate + Orthophosphate (R00762, EC 3.1.3.11). Catalysed by fructose-1,6-bisphosphatase II: glpX (SEEH1578_06690); fructose-1,6-bisphosphatase I: SEEH1578_08240.
Step 7: D-Fructose 6-phosphate + D-Glyceraldehyde 3-phosphate <=> D-Erythrose 4-phosphate + D-Xylulose 5-phosphate. Reaction R01067 (SEEH1578_01500, SEEH1578_20970, SEEH1578_20975, SEEH1578_21685), as in step 8 of module M00004.
Step 8: D-Erythrose 4-phosphate + Glycerone phosphate <=> Sedoheptulose 1,7-bisphosphate. Sedoheptulose 1,7-bisphosphate <=> Glycerone phosphate + D-Erythrose 4-phosphate (R01829, EC 4.1.2.13). Catalysed by fructose-bisphosphate aldolase, class II: SEEH1578_01460; fructose-bisphosphate aldolase, class I: SEEH1578_19975.
Step 9: From the product of step 7: D-Erythrose 4-phosphate + D-Fructose 6-phosphate <=> Sedoheptulose 7-phosphate + D-Glyceraldehyde 3-phosphate. Reaction R08575 (SEEH1578_09065, SEEH1578_21680), as in step 7 of module M00004.
Step 10: From the product of step 8: Sedoheptulose 1,7-bisphosphate <=> Sedoheptulose 7-phosphate. Reaction R01845. No gene is listed for this step.
Step 11: Sedoheptulose 7-phosphate + D-Glyceraldehyde 3-phosphate <=> D-Ribose 5-phosphate + D-Xylulose 5-phosphate. Reaction R01641 (SEEH1578_01500, SEEH1578_20970, SEEH1578_20975, SEEH1578_21685), as in step 6 of module M00004.
Step 12: D-Ribose 5-phosphate <=> D-Ribulose 5-phosphate. Reaction R01056 (SEEH1578_01435, SEEH1578_01260), as in step 5 of module M00004.
Step 13: From the product of step 11: D-Xylulose 5-phosphate <=> D-Ribulose 5-phosphate. Reaction R01529 (SEEH1578_01235, SEEH1578_03495, SEEH1578_06665), as in step 4 of module M00004.
Step 14: D-Ribulose 5-phosphate <=> D-Ribulose 1,5-bisphosphate. ATP + D-Ribulose 5-phosphate <=> ADP + D-Ribulose 1,5-bisphosphate (R01523, EC 2.7.1.19). Catalysed by phosphoribulokinase: SEEH1578_03400.

## Reductive citrate cycle (Arnon-Buchanan cycle) (module M00173, partly present)
Step 1: Acetyl-CoA <=> Pyruvate. 2 Reduced ferredoxin + Acetyl-CoA + CO2 + 2 H+ <=> 2 Oxidized ferredoxin + Pyruvate + CoA (R01196, EC 1.2.7.1). Catalysed by pyruvate-ferredoxin/flavodoxin oxidoreductase: SEEH1578_17500. Alternatively: Pyruvate + CoA + Oxidized flavodoxin <=> Acetyl-CoA + CO2 + Reduced flavodoxin (R10866, EC 1.2.8.1). Catalysed by pyruvate-ferredoxin/flavodoxin oxidoreductase: SEEH1578_17500.
Step 2: Pyruvate <=> Phosphoenolpyruvate. ATP + Pyruvate + H2O <=> AMP + Phosphoenolpyruvate + Orthophosphate (R00199, EC 2.7.9.2). Catalysed by pyruvate, water dikinase: SEEH1578_15975.
Step 3: Phosphoenolpyruvate <=> Oxaloacetate. Orthophosphate + Oxaloacetate <=> H2O + Phosphoenolpyruvate + CO2 (R00345, EC 4.1.1.31). Catalysed by phosphoenolpyruvate carboxylase: SEEH1578_06840.
Step 4: Oxaloacetate <=> (S)-Malate. Reaction R00342 (SEEH1578_02895), as in step 8 of module M00982.
Step 5: (S)-Malate <=> Fumarate. Reaction R01082 (SEEH1578_16175, SEEH1578_07680, SEEH1578_16560, SEEH1578_13195, SEEH1578_13190, fumC), as in step 7 of module M00982.
Step 6: Fumarate <=> Succinate. Reaction R02164 (sdhA, sdhB, sdhC, sdhD, SEEH1578_07900, SEEH1578_07895, SEEH1578_07890, SEEH1578_07885), as in step 6 of module M00982.
Step 7: Succinate <=> Succinyl-CoA. ATP + Succinate + CoA <=> ADP + Orthophosphate + Succinyl-CoA (R00405, EC 6.2.1.5). Catalysed by succinyl-CoA synthetase alpha subunit: SEEH1578_13095; succinyl-CoA synthetase beta subunit: sucC (SEEH1578_13090).
Step 8: Succinyl-CoA <=> 2-Oxoglutarate. Reaction R01197. No gene is listed for this step.
Step 9: 2-Oxoglutarate <=> Isocitrate. Isocitrate + NADP+ <=> 2-Oxoglutarate + CO2 + NADPH + H+ (R00267, EC 1.1.1.42). Catalysed by isocitrate dehydrogenase: SEEH1578_15425.
Step 10: Isocitrate <=> cis-Aconitate. Isocitrate <=> cis-Aconitate + H2O (R01900, EC 4.2.1.3). Catalysed by aconitate hydratase: SEEH1578_17825; aconitate hydratase 2 / 2-methylisocitrate dehydratase: SEEH1578_09830.
Step 11: cis-Aconitate <=> Citrate. Citrate <=> cis-Aconitate + H2O (R01325, EC 4.2.1.3). Catalysed by aconitate hydratase: SEEH1578_17825; aconitate hydratase 2 / 2-methylisocitrate dehydratase: SEEH1578_09830.
Step 12: Citrate <=> (3S)-Citryl-CoA. Reaction R01322. No gene is listed for this step.
Step 13: (3S)-Citryl-CoA <=> Oxaloacetate + Acetyl-CoA. Reaction R00354. No gene is listed for this step.

## Dicarboxylate-hydroxybutyrate cycle (module M00374, partly present)
Step 1: Acetyl-CoA <=> Pyruvate. Reaction R01196 (SEEH1578_17500), as in step 1 of module M00173.
Step 2: Pyruvate <=> Phosphoenolpyruvate. Reaction R00199 (SEEH1578_15975), as in step 2 of module M00173.
Step 3: Phosphoenolpyruvate <=> Oxaloacetate. Reaction R00345 (SEEH1578_06840), as in step 3 of module M00173.
Step 4: Oxaloacetate <=> (S)-Malate. Reaction R00342 (SEEH1578_02895), as in step 8 of module M00982.
Step 5: (S)-Malate <=> Fumarate. Reaction R01082 (SEEH1578_16175, SEEH1578_07680, SEEH1578_16560, SEEH1578_13195, SEEH1578_13190, fumC), as in step 7 of module M00982.
Step 6: Fumarate <=> Succinate. Reaction R02164 (sdhA, sdhB, sdhC, sdhD, SEEH1578_07900, SEEH1578_07895, SEEH1578_07890, SEEH1578_07885), as in step 6 of module M00982.
Step 7: Succinate <=> Succinyl-CoA. Reaction R00405 (SEEH1578_13095, sucC), as in step 7 of module M00173.
Step 8: Succinyl-CoA <=> Succinate semialdehyde. Reaction R09280. No gene is listed for this step.
Step 9: Succinate semialdehyde <=> 4-Hydroxybutanoic acid. Reaction R09281. No gene is listed for this step.
Step 10: 4-Hydroxybutanoic acid <=> 4-Hydroxybutyryl-CoA. Reaction R09279. No gene is listed for this step.
Step 11: 4-Hydroxybutyryl-CoA <=> Crotonoyl-CoA. Reaction R10782. No gene is listed for this step.
Step 12: Crotonoyl-CoA <=> (S)-3-Hydroxybutanoyl-CoA. (S)-3-Hydroxybutanoyl-CoA <=> Crotonoyl-CoA + H2O (R03026, EC 4.2.1.17). Catalysed by 3-hydroxyacyl-CoA dehydrogenase / enoyl-CoA hydratase / 3-hydroxybutyryl-CoA epimerase: fadJ (SEEH1578_21215); 3-hydroxyacyl-CoA dehydrogenase / enoyl-CoA hydratase / 3-hydroxybutyryl-CoA epimerase / enoyl-CoA isomerase: fadB (SEEH1578_05995).
Step 13: (S)-3-Hydroxybutanoyl-CoA <=> Acetoacetyl-CoA. (S)-3-Hydroxybutanoyl-CoA + NAD+ <=> Acetoacetyl-CoA + NADH + H+ (R01975, EC 1.1.1.35). Catalysed by 3-hydroxyacyl-CoA dehydrogenase / enoyl-CoA hydratase / 3-hydroxybutyryl-CoA epimerase: fadJ; 3-hydroxyacyl-CoA dehydrogenase / enoyl-CoA hydratase / 3-hydroxybutyryl-CoA epimerase / enoyl-CoA isomerase: fadB.
Step 14: Acetoacetyl-CoA <=> Acetyl-CoA. 2 Acetyl-CoA <=> CoA + Acetoacetyl-CoA (R00238, EC 2.3.1.16, 2.3.1.9). Catalysed by acetyl-CoA C-acetyltransferase: SEEH1578_01150; acetyl-CoA acyltransferase: fadA (SEEH1578_05990), fadI (SEEH1578_21220).

## Galacturonate degradation, bacteria, galacturonate => pyruvate + glyceraldehyde-3P (module M00631, partly present)
Step 1: D-Galacturonate <=> D-Tagaturonate (R01983, EC 5.3.1.12). Catalysed by glucuronate isomerase: SEEH1578_01820.
Step 2: D-Tagaturonate <=> D-Altronate. Reaction R02555. No gene is listed for this step.
Step 3: D-Altronate <=> 2-Dehydro-3-deoxy-D-gluconate. D-Altronate <=> 2-Dehydro-3-deoxy-D-gluconate + H2O (R01540, EC 4.2.1.7). Catalysed by altronate dehydratase small subunit: SEEH1578_12680; altronate dehydratase large subunit: SEEH1578_12685.
Step 4: 2-Dehydro-3-deoxy-D-gluconate <=> 2-Dehydro-3-deoxy-6-phospho-D-gluconate. ATP + 2-Dehydro-3-deoxy-D-gluconate <=> ADP + 2-Dehydro-3-deoxy-6-phospho-D-gluconate (R01541, EC 2.7.1.45). Catalysed by 2-dehydro-3-deoxygluconokinase: SEEH1578_04140.
Step 5: 2-Dehydro-3-deoxy-6-phospho-D-gluconate <=> Pyruvate + D-Glyceraldehyde 3-phosphate. Reaction R05605 (SEEH1578_18730, SEEH1578_04985), as in step 4 of module M00008.

## Further reactions
Acetyl-CoA <=> Malonyl-CoA. ATP + Acetyl-CoA + HCO3- <=> ADP + Orthophosphate + Malonyl-CoA (R00742, EC 6.4.1.2). Catalysed by acetyl-CoA carboxylase, biotin carboxylase subunit: SEEH1578_03000; acetyl-CoA carboxylase carboxyl transferase subunit alpha: SEEH1578_10280; acetyl-CoA carboxylase carboxyl transferase subunit beta: SEEH1578_21105; acetyl-CoA carboxylase biotin carboxyl carrier protein: SEEH1578_02995.
3-Hydroxypropionyl-CoA <=> Propenoyl-CoA. 3-Hydroxypropionyl-CoA <=> Propenoyl-CoA + H2O (R03045, EC 4.2.1.17). Catalysed by 3-hydroxyacyl-CoA dehydrogenase / enoyl-CoA hydratase / 3-hydroxybutyryl-CoA epimerase: fadJ; 3-hydroxyacyl-CoA dehydrogenase / enoyl-CoA hydratase / 3-hydroxybutyryl-CoA epimerase / enoyl-CoA isomerase: fadB.
Propenoyl-CoA <=> Propanoyl-CoA. Propanoyl-CoA + NADP+ <=> Propenoyl-CoA + NADPH + H+ (R00919, EC 1.3.1.-). Catalysed by acrylyl-CoA reductase (NADPH): SEEH1578_02980.
3-Methylfumaryl-CoA <=> (3S)-Citramalyl-CoA. 3-Methylfumaryl-CoA + H2O <=> (3S)-Citramalyl-CoA (R09282, EC 4.2.1.153). Catalysed by 3-methylfumaryl-CoA hydratase: SEEH1578_13675.
Acetaldehyde <=> Acetyl-CoA. Acetaldehyde + CoA + NAD+ <=> Acetyl-CoA + NADH + H+ (R00228, EC 1.2.1.10). Catalysed by aldehyde dehydrogenase: SEEH1578_21635; acetaldehyde dehydrogenase / alcohol dehydrogenase: SEEH1578_18010.
Oxaloacetate + Acetyl-CoA <=> Citrate. Citrate + CoA <=> Acetyl-CoA + H2O + Oxaloacetate (R00351, EC 2.3.3.1, 2.3.3.5). Catalysed by citrate synthase: gltA (SEEH1578_13055); 2-methylcitrate synthase: SEEH1578_11265.
Isocitrate <=> Oxalosuccinate. Isocitrate + NADP+ <=> Oxalosuccinate + NADPH + H+ (R01899, EC 1.1.1.42). Catalysed by isocitrate dehydrogenase: SEEH1578_15425.
Oxalosuccinate <=> 2-Oxoglutarate. Oxalosuccinate <=> 2-Oxoglutarate + CO2 (R00268, EC 1.1.1.42). Catalysed by isocitrate dehydrogenase: SEEH1578_15425.
2-Oxoglutarate <=> L-Glutamate. L-Glutamate + NADP+ + H2O <=> 2-Oxoglutarate + Ammonia + NADPH + H+ (R00248, EC 1.4.1.13, 1.4.1.3, 1.4.1.4). Catalysed by glutamate dehydrogenase (NAD(P)+): SEEH1578_18235; glutamate dehydrogenase (NADP+): SEEH1578_15725; glutamate synthase (NADPH) large chain: gltB (SEEH1578_02755); glutamate synthase (NADPH) small chain: gltD (SEEH1578_02760).
L-Lysine <=> D-Lysine (R00460, EC 5.1.1.10). Catalysed by amino-acid racemase: SEEH1578_01130.
2-Oxoadipate <=> (R)-2-Hydroxyglutarate. 2-Oxoadipate + Oxygen <=> (R)-2-Hydroxyglutarate + CO2 (R13011, EC 1.13.11.93). Catalysed by 2-oxoadipate dioxygenase/decarboxylase: SEEH1578_17365.
(R)-2-Hydroxyglutarate <=> 2-Oxoglutarate (R13036, EC 1.1.-.-). Catalysed by (R)-2-hydroxyglutarate dehydrogenase: SEEH1578_16050.
Glycine <=> L-Serine. 5,10-Methylenetetrahydrofolate + Glycine + H2O <=> Tetrahydrofolate + L-Serine (R00945, EC 2.1.2.1). Catalysed by glycine hydroxymethyltransferase: glyA (SEEH1578_22095).
Hydroxypyruvate <=> D-Glycerate. D-Glycerate + NAD+ <=> Hydroxypyruvate + NADH + H+ (R01388, EC 1.1.1.81). Catalysed by glyoxylate/hydroxypyruvate/2-ketogluconate reductase: SEEH1578_04315; glyoxylate/hydroxypyruvate reductase: ghrA (SEEH1578_14905).
D-Glycerate <=> 2-Phospho-D-glycerate. D-Glycerate + ATP <=> 2-Phospho-D-glycerate + ADP (R08572, EC 2.7.1.165). Catalysed by glycerate 2-kinase: SEEH1578_00855, SEEH1578_02380, SEEH1578_12060.
2-Phospho-D-glycerate <=> Phosphoenolpyruvate. 2-Phospho-D-glycerate <=> Phosphoenolpyruvate + H2O (R00658, EC 4.2.1.11). Catalysed by enolase 1/2/3: eno (SEEH1578_00770).
5-Carboxy-2-pentenoyl-CoA <=> (3S)-3-Hydroxyadipyl-CoA. 5-Carboxy-2-pentenoyl-CoA + H2O <=> (3S)-3-Hydroxyadipyl-CoA (R06942, EC 4.2.1.17). Catalysed by 3-hydroxyacyl-CoA dehydrogenase / enoyl-CoA hydratase / 3-hydroxybutyryl-CoA epimerase: fadJ; 3-hydroxyacyl-CoA dehydrogenase / enoyl-CoA hydratase / 3-hydroxybutyryl-CoA epimerase / enoyl-CoA isomerase: fadB.
(3S)-3-Hydroxyadipyl-CoA <=> 3-Oxoadipyl-CoA. (3S)-3-Hydroxyadipyl-CoA + NAD+ <=> 3-Oxoadipyl-CoA + NADH + H+ (R06941, EC 1.1.1.35). Catalysed by 3-hydroxyacyl-CoA dehydrogenase / enoyl-CoA hydratase / 3-hydroxybutyryl-CoA epimerase: fadJ; 3-hydroxyacyl-CoA dehydrogenase / enoyl-CoA hydratase / 3-hydroxybutyryl-CoA epimerase / enoyl-CoA isomerase: fadB.
3-Oxoadipyl-CoA <=> Succinyl-CoA. Succinyl-CoA + Acetyl-CoA <=> CoA + 3-Oxoadipyl-CoA (R00829, EC 2.3.1.16). Catalysed by acetyl-CoA acyltransferase: fadA, fadI.
Acetate <=> Acetyl-CoA. ATP + Acetate + CoA <=> AMP + Diphosphate + Acetyl-CoA (R00235, EC 6.2.1.1). Catalysed by acetyl-CoA synthetase: SEEH1578_07545.
CO2 <=> Formate. CO2 + Hydrogen <=> Formate (R12754, EC 1.17.98.5). Catalysed by formate dehydrogenase (hydrogenase) / hydrogen-dependent carbon dioxide reductase: SEEH1578_07595, SEEH1578_07600.
10-Formyltetrahydrofolate <=> 5,10-Methenyltetrahydrofolate. 5,10-Methenyltetrahydrofolate + H2O <=> 10-Formyltetrahydrofolate + H+ (R01655, EC 3.5.4.9). Catalysed by methylenetetrahydrofolate dehydrogenase (NADP+) / methenyltetrahydrofolate cyclohydrolase: SEEH1578_12145.
5,10-Methenyltetrahydrofolate <=> 5,10-Methylenetetrahydrofolate. 5,10-Methylenetetrahydrofolate + NADP+ <=> 5,10-Methenyltetrahydrofolate + NADPH (R01220, EC 1.5.1.5). Catalysed by methylenetetrahydrofolate dehydrogenase (NADP+) / methenyltetrahydrofolate cyclohydrolase: SEEH1578_12145.
5,10-Methylenetetrahydrofolate <=> 5-Methyltetrahydrofolate. 5-Methyltetrahydrofolate + NAD+ <=> 5,10-Methylenetetrahydrofolate + NADH + H+ (R07168, EC 1.5.1.54). Catalysed by methylenetetrahydrofolate reductase (NADH): metF (SEEH1578_06805).
(2R)-3-Sulfolactate <=> 3-Sulfopyruvate. (2R)-3-Sulfolactate + NAD+ <=> 3-Sulfopyruvate + NADH + H+ (R07136, EC 1.1.1.37). Catalysed by malate dehydrogenase: SEEH1578_02895.
D-Galactonate <=> 2-Dehydro-3-deoxy-D-galactonate. D-Galactonate <=> 2-Dehydro-3-deoxy-D-galactonate + H2O (R03033, EC 4.2.1.6). Catalysed by galactonate dehydratase: SEEH1578_05305, SEEH1578_20640.
L-Aspartate <=> 4-Phospho-L-aspartate. ATP + L-Aspartate <=> ADP + 4-Phospho-L-aspartate (R00480, EC 2.7.2.4). Catalysed by aspartate kinase: SEEH1578_07270; bifunctional aspartokinase / homoserine dehydrogenase 1: thrA (SEEH1578_09040); bifunctional aspartokinase / homoserine dehydrogenase 2: metL (SEEH1578_06780).
4-Phospho-L-aspartate <=> L-Aspartate 4-semialdehyde. L-Aspartate 4-semialdehyde + Orthophosphate + NADP+ <=> 4-Phospho-L-aspartate + NADPH + H+ (R02291, EC 1.2.1.11). Catalysed by aspartate-semialdehyde dehydrogenase: SEEH1578_03775.
Oxaloacetate <=> Phosphoenolpyruvate. ATP + Oxaloacetate <=> ADP + Phosphoenolpyruvate + CO2 (R00341, EC 4.1.1.49). Catalysed by phosphoenolpyruvate carboxykinase (ATP): SEEH1578_03580.
(S)-Malate <=> Pyruvate + CO2. (S)-Malate + NADP+ <=> Pyruvate + CO2 + NADPH + H+ (R00216, EC 1.1.1.40). Catalysed by malate dehydrogenase (oxaloacetate-decarboxylating)(NADP+): SEEH1578_21675.
Acetaldehyde <=> Acetate. Acetaldehyde + NADP+ + H2O <=> Acetate + NADPH + H+ (R00711, EC 1.2.1.-). Catalysed by aldehyde dehydrogenase: SEEH1578_04485.
Ethylene glycol <=> Glycolaldehyde. Ethylene glycol + NAD+ <=> Glycolaldehyde + NADH + H+ (R01781, EC 1.1.1.77). Catalysed by lactaldehyde reductase: SEEH1578_00920.
Glycolate <=> Glyoxylate. Glycolate + NADP+ <=> Glyoxylate + NADPH + H+ (R00465, EC 1.1.1.79). Catalysed by glyoxylate/hydroxypyruvate/2-ketogluconate reductase: SEEH1578_04315; glyoxylate/hydroxypyruvate reductase: ghrA.
(S)-Malate <=> Glyoxylate. (S)-Malate + CoA <=> Acetyl-CoA + H2O + Glyoxylate (R00472, EC 2.3.3.9). Catalysed by malate synthase: SEEH1578_07075.
Pyruvate <=> Phosphoenolpyruvate. ATP + Pyruvate <=> ADP + Phosphoenolpyruvate (R00200, EC 2.7.1.40). Catalysed by pyruvate kinase: SEEH1578_16120, SEEH1578_18750.
Phosphonoacetaldehyde <=> Acetaldehyde. Phosphonoacetaldehyde + H2O <=> Acetaldehyde + Orthophosphate (R00747, EC 3.11.1.1). Catalysed by phosphonoacetaldehyde hydrolase: SEEH1578_11590.
Pyruvate <=> Acetyl-CoA. Pyruvate + CoA + NAD+ <=> Acetyl-CoA + CO2 + NADH + H+ (R00209, EC 1.2.1.104). Catalysed by pyruvate dehydrogenase E1 component: aceE (SEEH1578_09800); dihydrolipoyl dehydrogenase: SEEH1578_09810; pyruvate dehydrogenase E2 component (dihydrolipoyllysine-residue acetyltransferase): aceF (SEEH1578_09805).
Pyruvate <=> Acetyl-CoA. Acetyl-CoA + Formate <=> CoA + Pyruvate (R00212, EC 2.3.1.54). Catalysed by formate C-acetyltransferase: SEEH1578_02350, SEEH1578_14065.
Pyruvate + Succinate semialdehyde <=> 2,4-Dihydroxyhept-2-enedioate. Succinate semialdehyde + Pyruvate <=> 2,4-Dihydroxyhept-2-enedioate (R01647, EC 4.1.2.52). Catalysed by 4-hydroxy-2-oxoheptanedioate aldolase: SEEH1578_14755.
Succinate semialdehyde <=> Succinate. Succinate semialdehyde + NAD+ + H2O <=> Succinate + NADH + H+ (R00713, EC 1.2.1.16, 1.2.1.24). Catalysed by succinate-semialdehyde dehydrogenase / glutarate-semialdehyde dehydrogenase: SEEH1578_08655, gabD; succinate-semialdehyde dehydrogenase: SEEH1578_16840.
Succinate semialdehyde <=> Succinate. Succinate semialdehyde + NADP+ + H2O <=> Succinate + NADPH + H+ (R00714, EC 1.2.1.16, 1.2.1.79). Catalysed by succinate-semialdehyde dehydrogenase / glutarate-semialdehyde dehydrogenase: SEEH1578_08655, gabD; succinate-semialdehyde dehydrogenase: SEEH1578_16840.
